Pathway: Biosynthesis of nucleotide sugars - Pseudomonas sp. AN-1
KEGG pathway psao01250
Organism: Pseudomonas sp. AN-1 (Prokaryotes > Bacteria > other Gammaproteobacteria > Pseudomonas)
Projected from a reference pathway through KEGG orthologs, so not all of it need apply to this organism.
Only part of this genome's gene assignments is listed here.
Class: Pathway map

[UDP-MurNAc biosynthesis, Fru-6P => UDP-MurNAc (module M00995, complete in this genome)]
(1) D-Fructose 6-phosphate => D-Glucosamine 6-phosphate. L-Glutamine + D-Fructose 6-phosphate <=> L-Glutamate + D-Glucosamine 6-phosphate (R00768, EC 2.6.1.16). Catalysed by glutamine---fructose-6-phosphate transaminase (isomerizing): glmS (SK095_15050).
(2) D-Glucosamine 6-phosphate => alpha-D-Glucosamine 1-phosphate. alpha-D-Glucosamine 1-phosphate <=> D-Glucosamine 6-phosphate (R02060, EC 5.4.2.10). Catalysed by phosphoglucosamine mutase: glmM (SK095_12545).
(3) alpha-D-Glucosamine 1-phosphate => N-Acetyl-alpha-D-glucosamine 1-phosphate. Acetyl-CoA + alpha-D-Glucosamine 1-phosphate <=> CoA + N-Acetyl-alpha-D-glucosamine 1-phosphate (R05332, EC 2.3.1.157). Catalysed by bifunctional UDP-N-acetylglucosamine pyrophosphorylase / glucosamine-1-phosphate N-acetyltransferase: glmU (SK095_15040).
(4) N-Acetyl-alpha-D-glucosamine 1-phosphate => UDP-N-acetyl-alpha-D-glucosamine. UTP + N-Acetyl-alpha-D-glucosamine 1-phosphate <=> Diphosphate + UDP-N-acetyl-alpha-D-glucosamine (R00416, EC 2.7.7.23). Catalysed by bifunctional UDP-N-acetylglucosamine pyrophosphorylase / glucosamine-1-phosphate N-acetyltransferase: glmU.
(5) UDP-N-acetyl-alpha-D-glucosamine => UDP-N-acetyl-3-(1-carboxyvinyl)-D-glucosamine. Phosphoenolpyruvate + UDP-N-acetyl-alpha-D-glucosamine <=> UDP-N-acetyl-3-(1-carboxyvinyl)-D-glucosamine + Orthophosphate (R00660, EC 2.5.1.7). Catalysed by UDP-N-acetylglucosamine 1-carboxyvinyltransferase: murA (SK095_19440).
(6) UDP-N-acetyl-3-(1-carboxyvinyl)-D-glucosamine => UDP-N-acetylmuramate. UDP-N-acetylmuramate + NAD+ <=> UDP-N-acetyl-3-(1-carboxyvinyl)-D-glucosamine + NADH + H+ (R03191, EC 1.3.1.98). Catalysed by UDP-N-acetylmuramate dehydrogenase: murB (SK095_00970). Alternatively: UDP-N-acetylmuramate + NADP+ <=> UDP-N-acetyl-3-(1-carboxyvinyl)-D-glucosamine + NADPH + H+ (R03192, EC 1.3.1.98). Catalysed by UDP-N-acetylmuramate dehydrogenase: murB.

[CMP-KDO biosynthesis, ribulose-5P => CMP-KDO (module M00063, complete in this genome)]
(1) D-Ribulose 5-phosphate => D-Arabinose 5-phosphate. D-Arabinose 5-phosphate <=> D-Ribulose 5-phosphate (R01530, EC 5.3.1.13). Catalysed by arabinose-5-phosphate isomerase: SK095_19405.
(2) D-Arabinose 5-phosphate => 3-Deoxy-D-manno-octulosonate 8-phosphate. 3-Deoxy-D-manno-octulosonate 8-phosphate + Orthophosphate <=> Phosphoenolpyruvate + D-Arabinose 5-phosphate + H2O (R03254, EC 2.5.1.55). Catalysed by 2-dehydro-3-deoxyphosphooctonate aldolase (KDO 8-P synthase): kdsA (SK095_00230).
(3) 3-Deoxy-D-manno-octulosonate 8-phosphate => 3-Deoxy-D-manno-octulosonate. 3-Deoxy-D-manno-octulosonate 8-phosphate + H2O <=> 3-Deoxy-D-manno-octulosonate + Orthophosphate (R03350, EC 3.1.3.45). Catalysed by 3-deoxy-D-manno-octulosonate 8-phosphate phosphatase (KDO 8-P phosphatase): SK095_19400.
(4) 3-Deoxy-D-manno-octulosonate => CMP-3-deoxy-D-manno-octulosonate. CTP + 3-Deoxy-D-manno-octulosonate <=> Diphosphate + CMP-3-deoxy-D-manno-octulosonate (R03351, EC 2.7.7.38). Catalysed by 3-deoxy-manno-octulosonate cytidylyltransferase (CMP-KDO synthetase): kdsB (SK095_00960).

[dTDP-L-Rha biosynthesis, Glc-1P => dTDP-L-Rha (module M00793, complete in this genome)]
(1) D-Glucose 1-phosphate => dTDP-glucose. dTTP + D-Glucose 1-phosphate <=> Diphosphate + dTDP-glucose (R02328, EC 2.7.7.24). Catalysed by glucose-1-phosphate thymidylyltransferase: rfbA (SK095_08435), rfbA (SK095_18550).
(2) dTDP-glucose => dTDP-4-oxo-6-deoxy-D-glucose. dTDP-glucose <=> dTDP-4-oxo-6-deoxy-D-glucose + H2O (R06513, EC 4.2.1.46). Catalysed by dTDP-glucose 4,6-dehydratase: rfbB (SK095_08430), rfbB (SK095_18585).
(3) dTDP-4-oxo-6-deoxy-D-glucose <=> dTDP-4-dehydro-beta-L-rhamnose (R06514, EC 5.1.3.13). Catalysed by dTDP-4-dehydrorhamnose 3,5-epimerase: rfbC (SK095_13280).
(4) dTDP-4-dehydro-beta-L-rhamnose => dTDP-L-rhamnose. dTDP-L-rhamnose + NADP+ <=> dTDP-4-dehydro-beta-L-rhamnose + NADPH + H+ (R02777, EC 1.1.1.133). Catalysed by dTDP-4-dehydrorhamnose reductase: rfbD (SK095_13285), SK095_16635.

[UDP-L-FucNAc biosynthesis, UDP-GlcNAc => UDP-L-FucNAc (module M00923, complete in this genome)]
(1) UDP-N-acetyl-alpha-D-glucosamine => UDP-2-acetamido-2,6-dideoxy-beta-L-arabino-hexos-4-ulose. UDP-N-acetyl-alpha-D-glucosamine <=> UDP-2-acetamido-2,6-dideoxy-beta-L-arabino-hexos-4-ulose + H2O (R09697, EC 4.2.1.115). Catalysed by UDP-N-acetylglucosamine 4,6-dehydratase: SK095_08470.
(2) UDP-2-acetamido-2,6-dideoxy-beta-L-arabino-hexos-4-ulose <=> UDP-2-acetamido-2,6-dideoxy-beta-L-lyxo-4-hexulose (R12553, EC 1.1.1.367). Catalysed by UDP-2-acetamido-2,6-beta-L-arabino-hexul-4-ose reductase: SK095_08475.
(3) UDP-2-acetamido-2,6-dideoxy-beta-L-lyxo-4-hexulose => UDP-2-acetamido-2,6-dideoxy-beta-L-talose. UDP-2-acetamido-2,6-dideoxy-beta-L-lyxo-4-hexulose + NADPH + H+ <=> UDP-2-acetamido-2,6-dideoxy-beta-L-talose + NADP+ (R12552, EC 1.1.1.367). Catalysed by UDP-2-acetamido-2,6-beta-L-arabino-hexul-4-ose reductase: SK095_08475.
(4) UDP-2-acetamido-2,6-dideoxy-beta-L-talose <=> UDP-N-acetyl-beta-L-fucosamine (R10676, EC 5.1.3.28). Catalysed by UDP-N-acetyl-L-fucosamine synthase: wecB (SK095_08480).

[UDP-GalNAcA biosynthesis, UDP-GlcNAc => UDP-GalNAcA (module M01036, complete in this genome)]
(1) UDP-N-acetyl-alpha-D-glucosamine => UDP-N-acetyl-2-amino-2-deoxy-D-glucuronate. UDP-N-acetyl-alpha-D-glucosamine + 2 NAD+ + H2O <=> UDP-N-acetyl-2-amino-2-deoxy-D-glucuronate + 2 NADH + 2 H+ (R00421, EC 1.1.1.136). Catalysed by UDP-N-acetyl-D-glucosamine/UDP-N-acetyl-D-galactosamine dehydrogenase: tviB (SK095_08280).
(2) UDP-N-acetyl-2-amino-2-deoxy-D-glucuronate <=> UDP-N-acetyl-D-galactosaminuronic acid (R08706, EC 5.1.3.45). Catalysed by UDP-N-acetylglucosamine/UDP-N-acetyl-alpha-D-glucosaminouronate 4-epimerase: SK095_08285.
(3) From the substrate of step 1: UDP-N-acetyl-alpha-D-glucosamine <=> UDP-N-acetyl-D-galactosamine (R00418, EC 5.1.3.7). Catalysed by UDP-N-acetylglucosamine/UDP-N-acetyl-alpha-D-glucosaminouronate 4-epimerase: SK095_08285.
(4) UDP-N-acetyl-D-galactosamine => UDP-N-acetyl-D-galactosaminuronic acid. UDP-N-acetyl-D-galactosamine + 2 NAD+ + H2O <=> UDP-N-acetyl-D-galactosaminuronic acid + 2 NADH + 2 H+ (R06894, EC 1.1.1.-). Catalysed by UDP-N-acetyl-D-glucosamine/UDP-N-acetyl-D-galactosamine dehydrogenase: tviB.

[GDP-L-Col biosynthesis, GDP-Man => GDP-L-Col (module M01017, complete in this genome)]
(1) GDP-mannose => GDP-4-dehydro-6-deoxy-D-mannose. GDP-mannose <=> GDP-4-dehydro-6-deoxy-D-mannose + H2O (R00888, EC 4.2.1.47). Catalysed by GDPmannose 4,6-dehydratase: gmd (SK095_18580).
(2) GDP-4-dehydro-6-deoxy-D-mannose => GDP-4-dehydro-3,6-dideoxy-alpha-D-mannose. GDP-4-dehydro-6-deoxy-D-mannose + L-Glutamate <=> GDP-4-dehydro-3,6-dideoxy-alpha-D-mannose + 2-Oxoglutarate + Ammonia (R11409, EC 4.2.1.168). Catalysed by GDP-4-dehydro-6-deoxy-alpha-D-mannose 3-dehydratase: SK095_18570.
(3) GDP-4-dehydro-3,6-dideoxy-alpha-D-mannose => GDP-beta-L-colitose. GDP-beta-L-colitose + NAD+ <=> GDP-4-dehydro-3,6-dideoxy-alpha-D-mannose + NADH + H+ (R10420, EC 1.1.1.356). Catalysed by GDP-L-colitose synthase: SK095_18575. Alternatively: GDP-beta-L-colitose + NADP+ <=> GDP-4-dehydro-3,6-dideoxy-alpha-D-mannose + NADPH + H+ (R10421, EC 1.1.1.356). Catalysed by GDP-L-colitose synthase: SK095_18575.

[UDP-MurNAc biosynthesis, anhMurNAc => UDP-MurNAc (module M00996, complete in this genome)]
(1) 1,6-Anhydro-N-acetyl-beta-muramate => N-Acetylmuramic acid 6-phosphate. ATP + 1,6-Anhydro-N-acetyl-beta-muramate + H2O <=> ADP + N-Acetylmuramic acid 6-phosphate (R12755, EC 2.7.1.170). Catalysed by anhydro-N-acetylmuramic acid kinase: SK095_16340.
(2) N-Acetylmuramic acid 6-phosphate => N-Acetylmuramate. N-Acetylmuramic acid 6-phosphate + H2O <=> N-Acetylmuramate + Orthophosphate (R11785, EC 3.1.3.105). Catalysed by N-acetyl-D-muramate 6-phosphate phosphatase: mupP (SK095_10725).
(3) N-Acetylmuramate => N-Acetylmuramic acid alpha-1-phosphate. N-Acetylmuramate + ATP <=> N-Acetylmuramic acid alpha-1-phosphate + ADP (R11024, EC 2.7.1.221). Catalysed by N-acetylmuramate 1-kinase: SK095_16205.
(4) N-Acetylmuramic acid alpha-1-phosphate => UDP-N-acetylmuramate. N-Acetylmuramic acid alpha-1-phosphate + UTP <=> UDP-N-acetylmuramate + Diphosphate (R11025, EC 2.7.7.99). Catalysed by N-acetyl-alpha-D-muramate 1-phosphate uridylyltransferase: SK095_16210.

[UDP-Glc biosynthesis, Glc => UDP-Glc (module M00549, complete in this genome)]
(1) alpha-D-Glucose => alpha-D-Glucose 6-phosphate. ATP + alpha-D-Glucose <=> ADP + alpha-D-Glucose 6-phosphate (R01786, EC 2.7.1.2). Catalysed by glucokinase: SK095_10825.
(2) alpha-D-Glucose 6-phosphate => D-Glucose 1-phosphate. D-Glucose 1-phosphate <=> alpha-D-Glucose 6-phosphate (R00959, EC 5.4.2.2). Catalysed by phosphomannomutase / phosphoglucomutase: SK095_15640.
(3) D-Glucose 1-phosphate => UDP-glucose. UTP + D-Glucose 1-phosphate <=> Diphosphate + UDP-glucose (R00289, EC 2.7.7.9). Catalysed by UTP--glucose-1-phosphate uridylyltransferase: galU (SK095_04100), galU (SK095_08525).

[UDP-QuiNAc biosynthesis, UDP-GlcNAc => UDP-QuiNAc (module M01009, complete in this genome)]
(1) UDP-N-acetyl-alpha-D-glucosamine => UDP-2-acetamido-4-dehydro-2,6-dideoxyglucose. UDP-N-acetyl-alpha-D-glucosamine <=> UDP-2-acetamido-4-dehydro-2,6-dideoxyglucose + H2O (R10266, EC 4.2.1.135). Catalysed by UDP-N-acetylglucosamine 4,6-dehydratase: SK095_08380, SK095_08505.
(2) UDP-2-acetamido-4-dehydro-2,6-dideoxyglucose => UDP-2-acetamido-2,6-dideoxy-alpha-D-glucose. UDP-2-acetamido-4-dehydro-2,6-dideoxyglucose + NADPH + H+ <=> UDP-2-acetamido-2,6-dideoxy-alpha-D-glucose + NADP+ (R12556, EC 1.1.1.426). Catalysed by UDP-N-acetyl-alpha-D-quinovosamine dehydrogenase: SK095_08490. Alternatively: UDP-2-acetamido-4-dehydro-2,6-dideoxyglucose + NADH + H+ <=> UDP-2-acetamido-2,6-dideoxy-alpha-D-glucose + NAD+ (R12760, EC 1.1.1.426). Catalysed by UDP-N-acetyl-alpha-D-quinovosamine dehydrogenase: SK095_08490.

[UDP-GlcA/GalA biosynthesis, UDP-Glc => UDP-GlcA => UDP-GalA (module M00999, complete in this genome)]
(1) UDP-glucose => UDP-glucuronate. UDP-glucose + H2O + 2 NAD+ <=> UDP-glucuronate + 2 NADH + 2 H+ (R00286, EC 1.1.1.22). Catalysed by UDPglucose 6-dehydrogenase: SK095_08425, SK095_19795.
(2) UDP-glucuronate <=> UDP-D-galacturonate (R01385, EC 5.1.3.6). Catalysed by UDP-glucuronate 4-epimerase: SK095_19800.

[ADP-LDmanHep biosynthesis, sedoheptulose-7P => ADP-LDmanHep (module M00064, partly present)]
(1) Sedoheptulose 7-phosphate <=> D-glycero-beta-D-manno-Heptose 7-phosphate (R05645, EC 5.3.1.28). Catalysed by D-sedoheptulose 7-phosphate isomerase: SK095_19580.
(2) D-glycero-beta-D-manno-Heptose 7-phosphate => D-glycero-beta-D-manno-Heptose 1,7-bisphosphate. ATP + D-glycero-beta-D-manno-Heptose 7-phosphate <=> ADP + D-glycero-beta-D-manno-Heptose 1,7-bisphosphate (R05646, EC 2.7.1.167). Catalysed by D-beta-D-heptose 7-phosphate kinase / D-beta-D-heptose 1-phosphate adenosyltransferase: hldE (SK095_18610).
(3) D-glycero-beta-D-manno-Heptose 1,7-bisphosphate => D-glycero-beta-D-manno-Heptose 1-phosphate. D-glycero-beta-D-manno-Heptose 1,7-bisphosphate + H2O <=> D-glycero-beta-D-manno-Heptose 1-phosphate + Orthophosphate (R05647, EC 3.1.3.82). Catalysed by D-glycero-D-manno-heptose 1,7-bisphosphate phosphatase: gmhB (SK095_14805).
(4) D-glycero-beta-D-manno-Heptose 1-phosphate => ADP-D-glycero-beta-D-manno-heptose. ATP + D-glycero-beta-D-manno-Heptose 1-phosphate <=> Diphosphate + ADP-D-glycero-beta-D-manno-heptose (R05644, EC 2.7.7.70). Catalysed by D-beta-D-heptose 7-phosphate kinase / D-beta-D-heptose 1-phosphate adenosyltransferase: hldE.
(5) ADP-D-glycero-beta-D-manno-heptose => ADP-L-glycero-beta-D-manno-heptose. Reaction R05176.

[UDP-ManNAc3NAcA biosynthesis, UDP-GlcNAc => UDP-ManNAc3NAcA (module M01035, partly present)]
(1) UDP-N-acetyl-alpha-D-glucosamine => UDP-N-acetyl-2-amino-2-deoxy-D-glucuronate. Reaction R00421 (tviB), as in step 1 of module M01036.
(2) UDP-N-acetyl-2-amino-2-deoxy-D-glucuronate => UDP-2-acetamido-2-deoxy-alpha-D-ribo-hex-3-uluronate. UDP-N-acetyl-2-amino-2-deoxy-D-glucuronate + NAD+ <=> UDP-2-acetamido-2-deoxy-alpha-D-ribo-hex-3-uluronate + NADH + H+ (R10140, EC 1.1.1.335). Catalysed by UDP-N-acetyl-2-amino-2-deoxyglucuronate dehydrogenase: SK095_08290.
(3) UDP-2-acetamido-2-deoxy-alpha-D-ribo-hex-3-uluronate => UDP-2-acetamido-3-amino-2,3-dideoxy-alpha-D-glucuronate. UDP-2-acetamido-2-deoxy-alpha-D-ribo-hex-3-uluronate + L-Glutamate <=> UDP-2-acetamido-3-amino-2,3-dideoxy-alpha-D-glucuronate + 2-Oxoglutarate (R10141, EC 2.6.1.98). Catalysed by UDP-2-acetamido-2-deoxy-ribo-hexuluronate aminotransferase: SK095_08345.
(4) UDP-2-acetamido-3-amino-2,3-dideoxy-alpha-D-glucuronate => UDP-2,3-diacetamido-2,3-dideoxy-alpha-D-glucuronate. Acetyl-CoA + UDP-2-acetamido-3-amino-2,3-dideoxy-alpha-D-glucuronate <=> CoA + UDP-2,3-diacetamido-2,3-dideoxy-alpha-D-glucuronate (R10100, EC 2.3.1.201). Catalysed by UDP-2-acetamido-3-amino-2,3-dideoxy-glucuronate N-acetyltransferase: wbpD (SK095_08295).
(5) UDP-2,3-diacetamido-2,3-dideoxy-alpha-D-glucuronate => UDP-2,3-diacetamido-2,3-dideoxy-alpha-D-mannuronate. Reaction R09600.

[GDP-D-Rha4N biosynthesis, Fru-6P => GDP-D-Rha4N (module M01006, partly present)]
(1) D-Fructose 6-phosphate <=> D-Mannose 6-phosphate. Reaction R00772.
(2) D-Mannose 6-phosphate <=> D-Mannose 1-phosphate (R01818, EC 5.4.2.8). Catalysed by phosphomannomutase: SK095_08530; phosphomannomutase / phosphoglucomutase: SK095_15640.
(3) D-Mannose 1-phosphate => GDP-mannose. GTP + D-Mannose 1-phosphate <=> Diphosphate + GDP-mannose (R00885, EC 2.7.7.13). Catalysed by mannose-1-phosphate guanylyltransferase: SK095_18560.
(4) GDP-mannose => GDP-4-dehydro-6-deoxy-D-mannose. Reaction R00888 (gmd), as in step 1 of module M01017.
(5) GDP-4-dehydro-6-deoxy-D-mannose => GDP-4-amino-4,6-dideoxy-alpha-D-mannose. Reaction R10460.

[GDP-DDmanHep biosynthesis, sedoheptulose-7P => GDP-DDmanHep (module M01028, partly present)]
(1) Sedoheptulose 7-phosphate <=> D-glycero-alpha-D-manno-Heptose 7-phosphate (R09769, EC 5.3.1.28). Catalysed by D-sedoheptulose 7-phosphate isomerase: SK095_19580.
(2) D-glycero-alpha-D-manno-Heptose 7-phosphate => D-glycero-alpha-D-manno-Heptose 1,7-bisphosphate. Reaction R09770.
(3) D-glycero-alpha-D-manno-Heptose 1,7-bisphosphate => D-glycero-alpha-D-manno-Heptose 1-phosphate. D-glycero-alpha-D-manno-Heptose 1,7-bisphosphate + H2O <=> D-glycero-alpha-D-manno-Heptose 1-phosphate + Orthophosphate (R09771, EC 3.1.3.83). Catalysed by D-glycero-D-manno-heptose 1,7-bisphosphate phosphatase: gmhB.
(4) D-glycero-alpha-D-manno-Heptose 1-phosphate => GDP-D-glycero-alpha-D-manno-heptose. Reaction R09772.

[Further reactions]
* CDP-4-dehydro-6-deoxy-D-glucose => CDP-4-dehydro-3,6-dideoxy-D-glucose. CDP-4-dehydro-3,6-dideoxy-D-glucose + NAD+ + H2O <=> CDP-4-dehydro-6-deoxy-D-glucose + NADH + H+ (R03391, EC 1.17.1.1). Catalysed by CDP-4-dehydro-6-deoxyglucose reductase, E3: SK095_16035.
* CDP-4-dehydro-6-deoxy-D-glucose => CDP-4-dehydro-3,6-dideoxy-D-glucose. CDP-4-dehydro-3,6-dideoxy-D-glucose + NADP+ + H2O <=> CDP-4-dehydro-6-deoxy-D-glucose + NADPH + H+ (R03392, EC 1.17.1.1). Catalysed by CDP-4-dehydro-6-deoxyglucose reductase, E3: SK095_16035.
* dTDP-4-oxo-6-deoxy-D-glucose => dTDP-4-amino-4,6-dideoxy-D-galactose. dTDP-4-amino-4,6-dideoxy-D-galactose + 2-Oxoglutarate <=> dTDP-4-oxo-6-deoxy-D-glucose + L-Glutamate (R04438, EC 2.6.1.59). Catalysed by dTDP-4-amino-4,6-dideoxygalactose transaminase: rffA (SK095_08450).
* dTDP-4-amino-4,6-dideoxy-D-glucose => dTDP-4-acetamido-4,6-dideoxy-D-glucose. Acetyl-CoA + dTDP-4-amino-4,6-dideoxy-D-glucose <=> CoA + dTDP-4-acetamido-4,6-dideoxy-D-glucose (R10174, EC 2.3.1.209). Catalysed by dTDP-4-amino-4,6-dideoxy-D-glucose acyltransferase: SK095_08445.
* UDP-glucose <=> UDP-alpha-D-galactose (R00291, EC 5.1.3.2). Catalysed by UDP-glucose 4-epimerase: SK095_16640.
* alpha-D-Glucose 6-phosphate <=> D-Fructose 6-phosphate (R13199, EC 5.3.1.9). Catalysed by glucose-6-phosphate isomerase: pgi (SK095_12465).
* N-Acetyl-D-glucosamine => N-Acetyl-alpha-D-glucosamine 1-phosphate. N-Acetyl-D-glucosamine + ATP <=> N-Acetyl-alpha-D-glucosamine 1-phosphate + ADP (R08968, EC 2.7.1.162, 2.7.1.-). Catalysed by N-acetylmuramate 1-kinase: SK095_16205.

[Modules complete in this genome]
* CMP-KDO biosynthesis, ribulose-5P => CMP-KDO (M00063)
* UDP-Glc biosynthesis, Glc => UDP-Glc (M00549)
* dTDP-L-Rha biosynthesis, Glc-1P => dTDP-L-Rha (M00793)
* UDP-L-FucNAc biosynthesis, UDP-GlcNAc => UDP-L-FucNAc (M00923)
* UDP-GlcNAc biosynthesis, prokaryotes, Fru-6P => UDP-GlcNAc (M00909)
* UDP-MurNAc biosynthesis, Fru-6P => UDP-MurNAc (M00995)
* UDP-GalNAcA biosynthesis, UDP-GlcNAc => UDP-GalNAcA (M01036)
* UDP-GlcA/GalA biosynthesis, UDP-Glc => UDP-GlcA => UDP-GalA (M00999)
* GDP-L-Col biosynthesis, GDP-Man => GDP-L-Col (M01017)
* UDP-QuiNAc biosynthesis, UDP-GlcNAc => UDP-QuiNAc (M01009)
* UDP-MurNAc biosynthesis, anhMurNAc => UDP-MurNAc (M00996)
